One subsystem of azospira_genomic (mishakula-group/community_sampling), a genome-scale metabolic model of an organism or community that the file does not name: 38 reactions and 18 genes.
The model file names no subsystems; reactions are grouped by the subsystem or pathway that their identifiers have in BiGG, VMH, KEGG or MetaCyc, so a group may be only a fragment of its pathway.

1. (3R)-3-Hydroxybutanoyl-[acyl-carrier-protein] hydro-lyase, EC 2.3.1.86
   D-3-Hydroxyhexanoyl-[acp]0 [oryzae_c] + 0.01 oryzae__3HAD60_oryzae_c upper bound [fraction_reaction] <=> H2O0 [oryzae_c] + (2E)-Hexenoyl-[acp]0 [oryzae_c] + 0.01 oryzae__3HAD60_oryzae_c lower bound [fraction_reaction]
   Genes: oryzae_NC_016616_1_1687961_1689478 or oryzae_NC_016616_1_2188795_2187230 or oryzae_NC_016616_1_2835412_2834942 or oryzae_NC_016616_1_2983166_2981532 or oryzae_NC_016616_1_323658_322048 or oryzae_NC_016616_1_3448356_3446692 or oryzae_NC_016616_1_638917_637235
   KEGG R04954; MetaNetX MNXR94887

2. (3R)-3-Hydroxypalmitoyl-[acyl-carrier-protein] hydro-lyase, EC 2.3.1.86
   R-3-hydroxypalmitoyl-acylarrierprotein-0 [oryzae_c] + 0.01 oryzae__3HAD160_oryzae_c upper bound [fraction_reaction] <=> H2O0 [oryzae_c] + (2E)-Hexadecenoyl-[acp]0 [oryzae_c] + 0.01 oryzae__3HAD160_oryzae_c lower bound [fraction_reaction]
   Genes: oryzae_NC_016616_1_1687961_1689478 or oryzae_NC_016616_1_2188795_2187230 or oryzae_NC_016616_1_2835412_2834942 or oryzae_NC_016616_1_2983166_2981532 or oryzae_NC_016616_1_323658_322048 or oryzae_NC_016616_1_3448356_3446692 or oryzae_NC_016616_1_638917_637235
   KEGG R04544; MetaNetX MNXR94881

3. (3R)-3-Hydroxybutanoyl-[acyl-carrier-protein] hydro-lyase, EC 2.3.1.86
   (R)-3-Hydroxydecanoyl-[acylarrier protein]0 [oryzae_c] + 0.01 oryzae__3HAD100_oryzae_c upper bound [fraction_reaction] <=> H2O0 [oryzae_c] + (2E)-Decenoyl-[acp]0 [oryzae_c] + 0.01 oryzae__3HAD100_oryzae_c lower bound [fraction_reaction]
   Genes: oryzae_NC_016616_1_1687961_1689478 or oryzae_NC_016616_1_2188795_2187230 or oryzae_NC_016616_1_2835412_2834942 or oryzae_NC_016616_1_2983166_2981532 or oryzae_NC_016616_1_323658_322048 or oryzae_NC_016616_1_3448356_3446692 or oryzae_NC_016616_1_638917_637235
   KEGG R04535; MetaNetX MNXR94876

4. (3R)-3-Hydroxypalmitoyl-[acyl-carrier-protein] hydro-lyase, EC 2.3.1.86
   (R)-3-Hydroxytetradecanoyl-[acylarrier-protein]0 [oryzae_c] + 0.01 oryzae__3HAD140_oryzae_c upper bound [fraction_reaction] <=> H2O0 [oryzae_c] + (2E)-Tetradecenoyl-[acp]0 [oryzae_c] + 0.01 oryzae__3HAD140_oryzae_c lower bound [fraction_reaction]
   Genes: oryzae_NC_016616_1_1687961_1689478 or oryzae_NC_016616_1_2188795_2187230 or oryzae_NC_016616_1_2835412_2834942 or oryzae_NC_016616_1_2983166_2981532 or oryzae_NC_016616_1_323658_322048 or oryzae_NC_016616_1_3448356_3446692 or oryzae_NC_016616_1_638917_637235
   KEGG R04568; MetaNetX MNXR94879

5. Dodecanoyl-[acyl-carrier-protein] hydrolase, EC 3.1.2.21
   H2O0 [oryzae_c] + Dodecanoyl-ACP0 [oryzae_c] + 0.01 oryzae_rxn06556_oryzae_c0_oryzae_c upper bound [fraction_reaction] => H+0 [oryzae_c] + ACP0 [oryzae_c] + ddca0 [oryzae_c]
   Genes: oryzae_NC_016616_1_1100635_1098485 or oryzae_NC_016616_1_1111726_1113591 or oryzae_NC_016616_1_1708064_1710481 or oryzae_NC_016616_1_1731256_1733577
   KEGG R04014; MetaNetX MNXR108591

6. acetyl-CoA:[acyl-carrier-protein] S-acetyltransferase, EC 2.3.1.86
   Acetyl-CoA0 [oryzae_c] + ACP0 [oryzae_c] + 0.01 oryzae_ACOATA_oryzae_c upper bound [fraction_reaction] <=> CoA0 [oryzae_c] + Acetyl-ACP0 [oryzae_c] + 0.01 oryzae_ACOATA_oryzae_c lower bound [fraction_reaction]
   Genes: oryzae_NC_016616_1_1687961_1689478 or oryzae_NC_016616_1_2188795_2187230 or oryzae_NC_016616_1_2605462_2606418 or oryzae_NC_016616_1_2983166_2981532 or oryzae_NC_016616_1_323658_322048 or oryzae_NC_016616_1_3448356_3446692 or oryzae_NC_016616_1_638917_637235
   KEGG R01624; MetaNetX MNXR95376

7. Acyl-[acyl-carrier-protein]:malonyl-[acyl-carrier-protein] C-acyltransferase (decarboxylating), EC 2.3.1.86
   H+0 [oryzae_c] + Malonyl-acylarrierprotein-0 [oryzae_c] + Acetyl-ACP0 [oryzae_c] + 0.01 oryzae_KAS14_oryzae_c upper bound [fraction_reaction] => CO20 [oryzae_c] + Acetoacetyl-ACP0 [oryzae_c] + ACP0 [oryzae_c]
   Genes: oryzae_NC_016616_1_1687961_1689478 or oryzae_NC_016616_1_2188795_2187230 or oryzae_NC_016616_1_2605462_2606418 or oryzae_NC_016616_1_2608588_2609817 or oryzae_NC_016616_1_2983166_2981532 or oryzae_NC_016616_1_323658_322048 or oryzae_NC_016616_1_3448356_3446692 or oryzae_NC_016616_1_638917_637235
   KEGG R04355; MetaNetX MNXR100912

8. Malonyl-CoA:[acyl-carrier-protein] S-malonyltransferase, EC 2.3.1.86
   Malonyl-CoA0 [oryzae_c] + ACP0 [oryzae_c] + 0.01 oryzae_MCOATA_oryzae_c upper bound [fraction_reaction] => CoA0 [oryzae_c] + Malonyl-acylarrierprotein-0 [oryzae_c]
   Genes: oryzae_NC_016616_1_1687961_1689478 or oryzae_NC_016616_1_2188795_2187230 or oryzae_NC_016616_1_2606458_2607369 or oryzae_NC_016616_1_2983166_2981532 or oryzae_NC_016616_1_323658_322048 or oryzae_NC_016616_1_3448356_3446692 or oryzae_NC_016616_1_638917_637235
   KEGG R01626; MetaNetX MNXR101421

9. Octanoyl-[acyl-carrier protein]:malonyl-[acyl-carrier-protein] C-acyltransferase (decarboxylating), EC 2.3.1.86
   H+0 [oryzae_c] + Octanoyl-ACP0 [oryzae_c] + Malonyl-acylarrierprotein-0 [oryzae_c] + 0.01 oryzae_rxn05343_oryzae_c0_oryzae_c upper bound [fraction_reaction] => CO20 [oryzae_c] + 3-oxodecanoyl-acp0 [oryzae_c] + ACP0 [oryzae_c]
   Genes: oryzae_NC_016616_1_1687961_1689478 or oryzae_NC_016616_1_2188795_2187230 or oryzae_NC_016616_1_2605462_2606418 or oryzae_NC_016616_1_2608588_2609817 or oryzae_NC_016616_1_2983166_2981532 or oryzae_NC_016616_1_323658_322048 or oryzae_NC_016616_1_3448356_3446692 or oryzae_NC_016616_1_638917_637235
   KEGG R04960; MetaNetX MNXR109251

10. (3R)-3-Hydroxydecanoyl-[acyl-carrier-protein]:NADP+ oxidoreductase, EC 2.3.1.86
   H+0 [oryzae_c] + NADPH0 [oryzae_c] + 3-oxodecanoyl-acp0 [oryzae_c] + 0.01 oryzae__3OAR100_oryzae_c lower bound [fraction_reaction] => NADP0 [oryzae_c] + (R)-3-Hydroxydecanoyl-[acylarrier protein]0 [oryzae_c]
   Genes: oryzae_NC_016616_1_1687961_1689478 or oryzae_NC_016616_1_2188795_2187230 or oryzae_NC_016616_1_2607386_2608138 or oryzae_NC_016616_1_2690080_2690805 or oryzae_NC_016616_1_2983166_2981532 or oryzae_NC_016616_1_323658_322048 or oryzae_NC_016616_1_3448356_3446692 or oryzae_NC_016616_1_638917_637235
   KEGG R04534; MetaNetX MNXR94941

11. (3R)-3-Hydroxypalmitoyl-[acyl-carrier-protein]:NADP+ oxidoreductase, EC 2.3.1.86
   NADP0 [oryzae_c] + R-3-hydroxypalmitoyl-acylarrierprotein-0 [oryzae_c] + 0.01 oryzae__3OAR160_oryzae_c upper bound [fraction_reaction] <=> H+0 [oryzae_c] + NADPH0 [oryzae_c] + 3-oxohexadecanoyl-acp0 [oryzae_c] + 0.01 oryzae__3OAR160_oryzae_c lower bound [fraction_reaction]
   Genes: oryzae_NC_016616_1_1687961_1689478 or oryzae_NC_016616_1_2188795_2187230 or oryzae_NC_016616_1_2607386_2608138 or oryzae_NC_016616_1_2690080_2690805 or oryzae_NC_016616_1_2983166_2981532 or oryzae_NC_016616_1_323658_322048 or oryzae_NC_016616_1_3448356_3446692 or oryzae_NC_016616_1_638917_637235
   KEGG R04543; MetaNetX MNXR94946

12. Butyryl-[acyl-carrier protein]:malonyl-CoA C-acyltransferase(decarboxylating, oxoacyl- and enoyl-reducing), EC 2.3.1.86
   H+0 [oryzae_c] + NADH0 [oryzae_c] + But-2-enoyl-[acylarrier protein]0 [oryzae_c] + 0.01 oryzae_rxn05322_oryzae_c0_oryzae_c lower bound [fraction_reaction] => NAD0 [oryzae_c] + Butyryl-ACP0 [oryzae_c]
   Genes: oryzae_NC_016616_1_1687961_1689478 or oryzae_NC_016616_1_2188795_2187230 or oryzae_NC_016616_1_2339982_2339209 or oryzae_NC_016616_1_2983166_2981532 or oryzae_NC_016616_1_323658_322048 or oryzae_NC_016616_1_3243059_3243808 or oryzae_NC_016616_1_3448356_3446692 or oryzae_NC_016616_1_638917_637235
   KEGG R04429; MetaNetX MNXR108883

13. butyryl-[acyl-carrier protein]:malonyl-[acyl-carrier-protein] C-acyltransferase (decarboxylating), EC 2.3.1.86
   H+0 [oryzae_c] + Butyryl-ACP0 [oryzae_c] + Malonyl-acylarrierprotein-0 [oryzae_c] + 0.01 oryzae_rxn05346_oryzae_c0_oryzae_c upper bound [fraction_reaction] => CO20 [oryzae_c] + 3-Oxohexanoyl-[acp]0 [oryzae_c] + ACP0 [oryzae_c]
   Genes: oryzae_NC_016616_1_1687961_1689478 or oryzae_NC_016616_1_2188795_2187230 or oryzae_NC_016616_1_2605462_2606418 or oryzae_NC_016616_1_2608588_2609817 or oryzae_NC_016616_1_2983166_2981532 or oryzae_NC_016616_1_323658_322048 or oryzae_NC_016616_1_3448356_3446692 or oryzae_NC_016616_1_638917_637235
   KEGG R04952; MetaNetX MNXR109245

14. (3R)-3-Hydroxyhexanoyl-[acyl-carrier-protein]:NADP+ oxidoreductase, EC 2.3.1.86
   NADP0 [oryzae_c] + D-3-Hydroxyhexanoyl-[acp]0 [oryzae_c] + 0.01 oryzae__3OAR60_oryzae_c upper bound [fraction_reaction] <=> H+0 [oryzae_c] + NADPH0 [oryzae_c] + 3-Oxohexanoyl-[acp]0 [oryzae_c] + 0.01 oryzae__3OAR60_oryzae_c lower bound [fraction_reaction]
   Genes: oryzae_NC_016616_1_1687961_1689478 or oryzae_NC_016616_1_2188795_2187230 or oryzae_NC_016616_1_2607386_2608138 or oryzae_NC_016616_1_2690080_2690805 or oryzae_NC_016616_1_2983166_2981532 or oryzae_NC_016616_1_323658_322048 or oryzae_NC_016616_1_3448356_3446692 or oryzae_NC_016616_1_638917_637235
   KEGG R04953; MetaNetX MNXR94952

15. Tetradecanoyl-[acyl-carrier protein]:malonyl-CoA C-acyltransferase(decarboxylating, oxoacyl- and enoyl-reducing), EC 2.3.1.86
   H+0 [oryzae_c] + NADH0 [oryzae_c] + (2E)-Tetradecenoyl-[acp]0 [oryzae_c] + 0.01 oryzae_rxn05323_oryzae_c0_oryzae_c lower bound [fraction_reaction] => NAD0 [oryzae_c] + Myristoyl-ACP0 [oryzae_c]
   Genes: oryzae_NC_016616_1_1687961_1689478 or oryzae_NC_016616_1_2188795_2187230 or oryzae_NC_016616_1_2339982_2339209 or oryzae_NC_016616_1_2983166_2981532 or oryzae_NC_016616_1_323658_322048 or oryzae_NC_016616_1_3243059_3243808 or oryzae_NC_016616_1_3448356_3446692 or oryzae_NC_016616_1_638917_637235
   KEGG R04966; MetaNetX MNXR109255

16. Tetradecanoyl-[acyl-carrier protein]:malonyl-[acyl-carrier-protein] C-acyltransferase (decarboxylating), EC 2.3.1.86
   H+0 [oryzae_c] + Myristoyl-ACP0 [oryzae_c] + Malonyl-acylarrierprotein-0 [oryzae_c] + 0.01 oryzae_rxn05344_oryzae_c0_oryzae_c upper bound [fraction_reaction] => CO20 [oryzae_c] + 3-oxohexadecanoyl-acp0 [oryzae_c] + ACP0 [oryzae_c]
   Genes: oryzae_NC_016616_1_1687961_1689478 or oryzae_NC_016616_1_2188795_2187230 or oryzae_NC_016616_1_2605462_2606418 or oryzae_NC_016616_1_2608588_2609817 or oryzae_NC_016616_1_2983166_2981532 or oryzae_NC_016616_1_323658_322048 or oryzae_NC_016616_1_3448356_3446692 or oryzae_NC_016616_1_638917_637235
   KEGG R04968; MetaNetX MNXR109257

17. R08159, EC 3.1.2.14
   H2O0 [oryzae_c] + Myristoyl-ACP0 [oryzae_c] + 0.01 oryzae_rxn08434_oryzae_c0_oryzae_c upper bound [fraction_reaction] => H+0 [oryzae_c] + ACP0 [oryzae_c] + Myristic acid0 [oryzae_c]
   KEGG R08159; MetaNetX MNXR111736

18. Dodecanoyl-[acyl-carrier protein]:malonyl-CoA C-acyltransferase(decarboxylating, oxoacyl- and enoyl-reducing), EC 2.3.1.86
   H+0 [oryzae_c] + NADH0 [oryzae_c] + (2E)-Dodecenoyl-[acp]0 [oryzae_c] + 0.01 oryzae_rxn05324_oryzae_c0_oryzae_c lower bound [fraction_reaction] => NAD0 [oryzae_c] + Dodecanoyl-ACP0 [oryzae_c]
   Genes: oryzae_NC_016616_1_1687961_1689478 or oryzae_NC_016616_1_2188795_2187230 or oryzae_NC_016616_1_2339982_2339209 or oryzae_NC_016616_1_2983166_2981532 or oryzae_NC_016616_1_323658_322048 or oryzae_NC_016616_1_3243059_3243808 or oryzae_NC_016616_1_3448356_3446692 or oryzae_NC_016616_1_638917_637235
   KEGG R04724; MetaNetX MNXR109080

19. dodecanoyl-[acyl-carrier-protein]:malonyl-[acyl-carrier-protein] C-acyltransferase (decarboxylating), EC 2.3.1.86
   H+0 [oryzae_c] + Dodecanoyl-ACP0 [oryzae_c] + Malonyl-acylarrierprotein-0 [oryzae_c] + 0.01 oryzae_rxn05345_oryzae_c0_oryzae_c upper bound [fraction_reaction] => CO20 [oryzae_c] + 3-oxotetradecanoyl-acp0 [oryzae_c] + ACP0 [oryzae_c]
   Genes: oryzae_NC_016616_1_1687961_1689478 or oryzae_NC_016616_1_2188795_2187230 or oryzae_NC_016616_1_2605462_2606418 or oryzae_NC_016616_1_2608588_2609817 or oryzae_NC_016616_1_2983166_2981532 or oryzae_NC_016616_1_323658_322048 or oryzae_NC_016616_1_3448356_3446692 or oryzae_NC_016616_1_638917_637235
   KEGG R04726; MetaNetX MNXR109082

20. (3R)-3-Hydroxytetradecanoyl-[acyl-carrier-protein]:NADP+ oxidoreductase, EC 2.3.1.86
   NADP0 [oryzae_c] + (R)-3-Hydroxytetradecanoyl-[acylarrier-protein]0 [oryzae_c] + 0.01 oryzae__3OAR140_oryzae_c upper bound [fraction_reaction] <=> H+0 [oryzae_c] + NADPH0 [oryzae_c] + 3-oxotetradecanoyl-acp0 [oryzae_c] + 0.01 oryzae__3OAR140_oryzae_c lower bound [fraction_reaction]
   Genes: oryzae_NC_016616_1_1687961_1689478 or oryzae_NC_016616_1_2188795_2187230 or oryzae_NC_016616_1_2607386_2608138 or oryzae_NC_016616_1_2690080_2690805 or oryzae_NC_016616_1_2983166_2981532 or oryzae_NC_016616_1_323658_322048 or oryzae_NC_016616_1_3448356_3446692 or oryzae_NC_016616_1_638917_637235
   KEGG R04566; MetaNetX MNXR94944

21. Octanoyl-[acyl-carrier protein]:malonyl-CoA C-acyltransferase(decarboxylating, oxoacyl- and enoyl-reducing), EC 2.3.1.86
   H+0 [oryzae_c] + NADH0 [oryzae_c] + (2E)-Octenoyl-[acp]0 [oryzae_c] + 0.01 oryzae_rxn05325_oryzae_c0_oryzae_c lower bound [fraction_reaction] => NAD0 [oryzae_c] + Octanoyl-ACP0 [oryzae_c]
   Genes: oryzae_NC_016616_1_1687961_1689478 or oryzae_NC_016616_1_2188795_2187230 or oryzae_NC_016616_1_2339982_2339209 or oryzae_NC_016616_1_2983166_2981532 or oryzae_NC_016616_1_323658_322048 or oryzae_NC_016616_1_3243059_3243808 or oryzae_NC_016616_1_3448356_3446692 or oryzae_NC_016616_1_638917_637235
   KEGG R04958; MetaNetX MNXR109249

22. R08157, EC 3.1.2.14
   H2O0 [oryzae_c] + Octanoyl-ACP0 [oryzae_c] + 0.01 oryzae_rxn08438_oryzae_c0_oryzae_c upper bound [fraction_reaction] => H+0 [oryzae_c] + ACP0 [oryzae_c] + octanoate0 [oryzae_c]
   KEGG R08157; MetaNetX MNXR111734

23. Hexanoyl-[acyl-carrier protein]:malonyl-CoA C-acyltransferase(decarboxylating, oxoacyl- and enoyl-reducing), EC 2.3.1.86
   H+0 [oryzae_c] + NADH0 [oryzae_c] + (2E)-Hexenoyl-[acp]0 [oryzae_c] + 0.01 oryzae_rxn05326_oryzae_c0_oryzae_c lower bound [fraction_reaction] => NAD0 [oryzae_c] + Hexanoyl-ACP0 [oryzae_c]
   Genes: oryzae_NC_016616_1_1687961_1689478 or oryzae_NC_016616_1_2188795_2187230 or oryzae_NC_016616_1_2339982_2339209 or oryzae_NC_016616_1_2983166_2981532 or oryzae_NC_016616_1_323658_322048 or oryzae_NC_016616_1_3243059_3243808 or oryzae_NC_016616_1_3448356_3446692 or oryzae_NC_016616_1_638917_637235
   KEGG R04955; MetaNetX MNXR109246

24. hexanoyl-[acyl-carrier protein]:malonyl-[acyl-carrier-protein] C-acyltransferase (decarboxylating), EC 2.3.1.86
   H+0 [oryzae_c] + Hexanoyl-ACP0 [oryzae_c] + Malonyl-acylarrierprotein-0 [oryzae_c] + 0.01 oryzae_rxn05350_oryzae_c0_oryzae_c upper bound [fraction_reaction] => CO20 [oryzae_c] + 3-oxooctanoyl-acp0 [oryzae_c] + ACP0 [oryzae_c]
   Genes: oryzae_NC_016616_1_1687961_1689478 or oryzae_NC_016616_1_2188795_2187230 or oryzae_NC_016616_1_2605462_2606418 or oryzae_NC_016616_1_2608588_2609817 or oryzae_NC_016616_1_2983166_2981532 or oryzae_NC_016616_1_323658_322048 or oryzae_NC_016616_1_3448356_3446692 or oryzae_NC_016616_1_638917_637235
   KEGG R04957; MetaNetX MNXR109248

25. (3R)-3-Hydroxyoctanoyl-[acyl-carrier-protein]:NADP+ oxidoreductase, EC 2.3.1.86
   NADP0 [oryzae_c] + (R)-3-Hydroxyoctanoyl-[acylarrier protein]0 [oryzae_c] + 0.01 oryzae__3OAR80_oryzae_c upper bound [fraction_reaction] <=> H+0 [oryzae_c] + NADPH0 [oryzae_c] + 3-oxooctanoyl-acp0 [oryzae_c] + 0.01 oryzae__3OAR80_oryzae_c lower bound [fraction_reaction]
   Genes: oryzae_NC_016616_1_1687961_1689478 or oryzae_NC_016616_1_2188795_2187230 or oryzae_NC_016616_1_2607386_2608138 or oryzae_NC_016616_1_2690080_2690805 or oryzae_NC_016616_1_2983166_2981532 or oryzae_NC_016616_1_323658_322048 or oryzae_NC_016616_1_3448356_3446692 or oryzae_NC_016616_1_638917_637235
   KEGG R04536; MetaNetX MNXR94953

26. Decanoyl-[acyl-carrier protein]:malonyl-CoA C-acyltransferase(decarboxylating, oxoacyl- and enoyl-reducing), EC 2.3.1.86
   H+0 [oryzae_c] + NADH0 [oryzae_c] + (2E)-Decenoyl-[acp]0 [oryzae_c] + 0.01 oryzae_rxn05327_oryzae_c0_oryzae_c lower bound [fraction_reaction] => NAD0 [oryzae_c] + Decanoyl-ACP0 [oryzae_c]
   Genes: oryzae_NC_016616_1_1687961_1689478 or oryzae_NC_016616_1_2188795_2187230 or oryzae_NC_016616_1_2339982_2339209 or oryzae_NC_016616_1_2983166_2981532 or oryzae_NC_016616_1_323658_322048 or oryzae_NC_016616_1_3243059_3243808 or oryzae_NC_016616_1_3448356_3446692 or oryzae_NC_016616_1_638917_637235
   KEGG R04961; MetaNetX MNXR109252

27. Decanoyl-[acyl-carrier protein]:malonyl-[acyl-carrier-protein] C-acyltransferase (decarboxylating), EC 2.3.1.86
   H+0 [oryzae_c] + Decanoyl-ACP0 [oryzae_c] + Malonyl-acylarrierprotein-0 [oryzae_c] + 0.01 oryzae_rxn05348_oryzae_c0_oryzae_c upper bound [fraction_reaction] => CO20 [oryzae_c] + 3-oxododecanoyl-acp0 [oryzae_c] + ACP0 [oryzae_c]
   Genes: oryzae_NC_016616_1_1687961_1689478 or oryzae_NC_016616_1_2188795_2187230 or oryzae_NC_016616_1_2605462_2606418 or oryzae_NC_016616_1_2608588_2609817 or oryzae_NC_016616_1_2983166_2981532 or oryzae_NC_016616_1_323658_322048 or oryzae_NC_016616_1_3448356_3446692 or oryzae_NC_016616_1_638917_637235
   KEGG R04963; MetaNetX MNXR109254

28. (3R)-3-Hydroxydodecanoyl-[acyl-carrier-protein]:NADP+ oxidoreductase, EC 2.3.1.86
   NADP0 [oryzae_c] + D-3-Hydroxydodecanoyl-[acp]0 [oryzae_c] + 0.01 oryzae__3OAR120_oryzae_c upper bound [fraction_reaction] <=> H+0 [oryzae_c] + NADPH0 [oryzae_c] + 3-oxododecanoyl-acp0 [oryzae_c] + 0.01 oryzae__3OAR120_oryzae_c lower bound [fraction_reaction]
   Genes: oryzae_NC_016616_1_1687961_1689478 or oryzae_NC_016616_1_2188795_2187230 or oryzae_NC_016616_1_2607386_2608138 or oryzae_NC_016616_1_2690080_2690805 or oryzae_NC_016616_1_2983166_2981532 or oryzae_NC_016616_1_323658_322048 or oryzae_NC_016616_1_3448356_3446692 or oryzae_NC_016616_1_638917_637235
   KEGG R04964; MetaNetX MNXR94942

29. (3R)-3-Hydroxybutanoyl-[acyl-carrier protein]:NADP+ oxidoreductase, EC 2.3.1.86
   NADP0 [oryzae_c] + (R)-3-Hydroxybutanoyl-[acylarrier protein]0 [oryzae_c] + 0.01 oryzae__3OAR40_1_oryzae_c upper bound [fraction_reaction] <=> H+0 [oryzae_c] + NADPH0 [oryzae_c] + Acetoacetyl-ACP0 [oryzae_c] + 0.01 oryzae__3OAR40_1_oryzae_c lower bound [fraction_reaction]
   Genes: oryzae_NC_016616_1_1687961_1689478 or oryzae_NC_016616_1_2188795_2187230 or oryzae_NC_016616_1_2607386_2608138 or oryzae_NC_016616_1_2690080_2690805 or oryzae_NC_016616_1_2983166_2981532 or oryzae_NC_016616_1_323658_322048 or oryzae_NC_016616_1_3448356_3446692 or oryzae_NC_016616_1_638917_637235
   KEGG R04533; MetaNetX MNXR94951

30. Tetradecanoyl-[acyl-carrier protein]:malonyl-CoA C-acyltransferase(decarboxylating, oxoacyl- and enoyl-reducing and thioester-hydrolysing), EC 2.3.1.85, 2.3.1.86
   H+0 [oryzae_c] + NADPH0 [oryzae_c] + (2E)-Tetradecenoyl-[acp]0 [oryzae_c] + 0.01 oryzae_rxn05351_oryzae_c0_oryzae_c lower bound [fraction_reaction] => NADP0 [oryzae_c] + Myristoyl-ACP0 [oryzae_c]
   Genes: oryzae_NC_016616_1_1687961_1689478 or oryzae_NC_016616_1_2188795_2187230 or oryzae_NC_016616_1_2339982_2339209 or oryzae_NC_016616_1_2983166_2981532 or oryzae_NC_016616_1_323658_322048 or oryzae_NC_016616_1_3448356_3446692 or oryzae_NC_016616_1_638917_637235
   KEGG R04967; MetaNetX MNXR109256

31. Octanoyl-[acyl-carrier protein]:malonyl-CoA C-acyltransferase(decarboxylating, oxoacyl- and enoyl-reducing and thioester-hydrolysing), EC 2.3.1.85, 2.3.1.86
   H+0 [oryzae_c] + NADPH0 [oryzae_c] + (2E)-Octenoyl-[acp]0 [oryzae_c] + 0.01 oryzae_rxn05352_oryzae_c0_oryzae_c lower bound [fraction_reaction] => NADP0 [oryzae_c] + Octanoyl-ACP0 [oryzae_c]
   Genes: oryzae_NC_016616_1_1687961_1689478 or oryzae_NC_016616_1_2188795_2187230 or oryzae_NC_016616_1_2339982_2339209 or oryzae_NC_016616_1_2983166_2981532 or oryzae_NC_016616_1_323658_322048 or oryzae_NC_016616_1_3448356_3446692 or oryzae_NC_016616_1_638917_637235
   KEGG R04959; MetaNetX MNXR109250

32. Dodecanoyl-[acyl-carrier protein]: malonyl-CoA C-acyltransferase(decarboxylating, oxoacyl- and enoyl-reducing and thioester-hydrolysing), EC 2.3.1.85, 2.3.1.86
   H+0 [oryzae_c] + NADPH0 [oryzae_c] + (2E)-Dodecenoyl-[acp]0 [oryzae_c] + 0.01 oryzae_rxn05355_oryzae_c0_oryzae_c lower bound [fraction_reaction] => NADP0 [oryzae_c] + Dodecanoyl-ACP0 [oryzae_c]
   Genes: oryzae_NC_016616_1_1687961_1689478 or oryzae_NC_016616_1_2188795_2187230 or oryzae_NC_016616_1_2339982_2339209 or oryzae_NC_016616_1_2983166_2981532 or oryzae_NC_016616_1_323658_322048 or oryzae_NC_016616_1_3448356_3446692 or oryzae_NC_016616_1_638917_637235
   KEGG R04725; MetaNetX MNXR109081

33. Decanoyl-[acyl-carrier protein]:malonyl-CoA C-acyltransferase(decarboxylating, oxoacyl- and enoyl-reducing and thioester-hydrolysing), EC 2.3.1.85, 2.3.1.86
   H+0 [oryzae_c] + NADPH0 [oryzae_c] + (2E)-Decenoyl-[acp]0 [oryzae_c] + 0.01 oryzae_rxn05356_oryzae_c0_oryzae_c lower bound [fraction_reaction] => NADP0 [oryzae_c] + Decanoyl-ACP0 [oryzae_c]
   Genes: oryzae_NC_016616_1_1687961_1689478 or oryzae_NC_016616_1_2188795_2187230 or oryzae_NC_016616_1_2339982_2339209 or oryzae_NC_016616_1_2983166_2981532 or oryzae_NC_016616_1_323658_322048 or oryzae_NC_016616_1_3448356_3446692 or oryzae_NC_016616_1_638917_637235
   KEGG R04962; MetaNetX MNXR109253

34. R08158, EC 3.1.2.14
   H2O0 [oryzae_c] + Decanoyl-ACP0 [oryzae_c] + 0.01 oryzae_FA100ACPHi_oryzae_c upper bound [fraction_reaction] => H+0 [oryzae_c] + ACP0 [oryzae_c] + Decanoate0 [oryzae_c]
   KEGG R08158; MetaNetX MNXR111735

35. Hexanoyl-[acyl-carrier protein]:oxoacyl- and enoyl-reducing and thioester-hydrolysing), EC 2.3.1.85, 2.3.1.86
   H+0 [oryzae_c] + NADPH0 [oryzae_c] + (2E)-Hexenoyl-[acp]0 [oryzae_c] + 0.01 oryzae_rxn05357_oryzae_c0_oryzae_c lower bound [fraction_reaction] => NADP0 [oryzae_c] + Hexanoyl-ACP0 [oryzae_c]
   Genes: oryzae_NC_016616_1_1687961_1689478 or oryzae_NC_016616_1_2188795_2187230 or oryzae_NC_016616_1_2339982_2339209 or oryzae_NC_016616_1_2983166_2981532 or oryzae_NC_016616_1_323658_322048 or oryzae_NC_016616_1_3448356_3446692 or oryzae_NC_016616_1_638917_637235
   KEGG R04956; MetaNetX MNXR109247

36. R08163, EC 3.1.2.14
   H2O0 [oryzae_c] + Octadecanoyl-ACP0 [oryzae_c] + 0.01 oryzae_rxn09456_oryzae_c0_oryzae_c upper bound [fraction_reaction] => H+0 [oryzae_c] + ACP0 [oryzae_c] + ocdca0 [oryzae_c]

37. RXN-9548.d, EC 3.1.2.14
   H2O0 [oryzae_c] + Stearoyl-[acylarrier protein]0 [oryzae_c] + 0.01 oryzae_rxn34724_oryzae_c0_oryzae_c upper bound [fraction_reaction] => H+0 [oryzae_c] + ACP0 [oryzae_c] + ocdca0 [oryzae_c]

38. (3R)-3-Hydroxybutanoyl-[acyl-carrier-protein] hydro-lyase, EC 2.3.1.86
   (R)-3-Hydroxyoctanoyl-[acylarrier protein]0 [oryzae_c] + 0.01 oryzae__3HAD80_oryzae_c upper bound [fraction_reaction] => H2O0 [oryzae_c] + (2E)-Octenoyl-[acp]0 [oryzae_c]
   Genes: oryzae_NC_016616_1_1687961_1689478 or oryzae_NC_016616_1_2188795_2187230 or oryzae_NC_016616_1_2835412_2834942 or oryzae_NC_016616_1_2983166_2981532 or oryzae_NC_016616_1_323658_322048 or oryzae_NC_016616_1_3448356_3446692 or oryzae_NC_016616_1_638917_637235
   KEGG R04537; MetaNetX MNXR94888

Genes: oryzae_NC_016616_1_1687961_1689478, oryzae_NC_016616_1_2188795_2187230, oryzae_NC_016616_1_2339982_2339209, oryzae_NC_016616_1_2983166_2981532, oryzae_NC_016616_1_323658_322048, oryzae_NC_016616_1_3243059_3243808, oryzae_NC_016616_1_3448356_3446692, oryzae_NC_016616_1_638917_637235, oryzae_NC_016616_1_2835412_2834942, oryzae_NC_016616_1_2607386_2608138, oryzae_NC_016616_1_2690080_2690805, oryzae_NC_016616_1_2605462_2606418, oryzae_NC_016616_1_2608588_2609817, oryzae_NC_016616_1_2606458_2607369, oryzae_NC_016616_1_1100635_1098485, oryzae_NC_016616_1_1111726_1113591, oryzae_NC_016616_1_1708064_1710481, oryzae_NC_016616_1_1731256_1733577

Subsystem: palmitate biosynthesis I (type I fatty acid synthase)